One subsystem of Published model iJN678, a genome-scale metabolic model of Synechocystis sp. PCC 6803: 6 reactions and 10 genes.
The model file names no subsystems; reactions are grouped by the subsystem or pathway that their identifiers have in BiGG, VMH, KEGG or MetaCyc, so a group may be only a fragment of its pathway.

- ATP + L-Glutamate + Ammonium -> ADP + L-Glutamine + H+ + Phosphate in the cytosplasm. glutamine synthetase (EC 6.3.1.2), encoded by slr0288 or slr1756.
- ATP + L-Glutamine + L-Glutamyl-tRNA(Gln) + H2O -> ADP + L-Glutaminyl-tRNA(Gln) + L-Glutamate + H+ + Phosphate in the cytosplasm. glutamyl-tRNA(Gln) amidotransferase (EC 6.3.5.7), encoded by slr0877 and sll1435 and slr0033.
- L-Glutamate + H+ -> 4-Aminobutanoate + CO2 in the cytosplasm. Glutamate Decarboxylase (EC 4.1.1.15), encoded by sll1641.
- L-Glutamate + H2O + NADP+ <-> 2-Oxoglutarate + H+ + NADPH + Ammonium in the cytosplasm. glutamate dehydrogenase (NADP) (EC 1.4.1.13, 1.4.1.3, 1.4.1.4), encoded by slr0710.
- 2-Oxoglutarate + L-Glutamine + H+ + NADH -> 2 L-Glutamate + NAD+ in the cytosplasm. glutamate synthase (NADH2) (EC 1.4.1.14), encoded by sll1502 and sll1027.
- L-Glutamine + H2O -> L-Glutamate + Ammonium in the cytosplasm. glutaminase (EC 1.4.1.13, 1.4.7.1, 3.5.1.2), encoded by slr2079.

Subsystem: Glutamate metabolism